One subsystem of bin.2.permissive (franciscozorrilla/metaGEM), a genome-scale metabolic model of an organism or community that the file does not name: 93 reactions and 19 genes.
The model file names no subsystems; reactions are grouped by the subsystem or pathway that their identifiers have in BiGG, VMH, KEGG or MetaCyc, so a group may be only a fragment of its pathway.

1. 3-oxoacyl-[acyl-carrier-protein] reductase (n-C4:0), EC 1.1.1.100
   Acetoacetyl-ACP + H+ + NADPH <=> (3R)-3-Hydroxyacyl-[acyl-carrier protein] + NADP+  (cytosol)
   Genes: NODE_423_length_2189_cov_2_480319

2. 3-hydroxyacyl-[acyl-carrier-protein] dehydratase (n-C4:0), EC 4.2.1.58
   (3R)-3-Hydroxyacyl-[acyl-carrier protein] => But-2-enoyl-[acyl-carrier protein] + H2O  (cytosol)

3. Enoyl-[acyl-carrier-protein] reductase (NADH) (n-C4:0), EC 2.3.1.-
   But-2-enoyl-[acyl-carrier protein] + H+ + NADH => Butyryl-ACP (n-C4:0ACP) + NAD+  (cytosol)
   Genes: NODE_230_length_3168_cov_2_814006 or NODE_298_length_2735_cov_3_126119

4. 3-oxoacyl-[acyl-carrier-protein] synthase (n-C6:0), EC 2.3.1.86
   Butyryl-ACP (n-C4:0ACP) + H+ + Malonyl-[acyl-carrier protein] => 3-Oxohexanoyl-[acyl-carrier protein] + Acyl carrier protein + CO2  (cytosol)
   Genes: NODE_380_length_2348_cov_2_386829 or NODE_574_length_1665_cov_2_370186

5. 3-oxoacyl-[acyl-carrier-protein] reductase (n-C6:0), EC 2.3.1.86
   3-Oxohexanoyl-[acyl-carrier protein] + H+ + NADPH <=> (R)-3-Hydroxyhexanoyl-[acyl-carrier protein] + NADP+  (cytosol)
   Genes: NODE_423_length_2189_cov_2_480319

6. 3-hydroxyacyl-[acyl-carrier-protein] dehydratase (n-C6:0), EC 4.2.1.59
   (R)-3-Hydroxyhexanoyl-[acyl-carrier protein] => H2O + Trans-Hex-2-enoyl-[acyl-carrier protein]  (cytosol)

7. Enoyl-[acyl-carrier-protein] reductase (NADH) (n-C6:0), EC 2.3.1.-
   H+ + NADH + Trans-Hex-2-enoyl-[acyl-carrier protein] => Hexanoyl-ACP (n-C6:0ACP) + NAD+  (cytosol)
   Genes: NODE_230_length_3168_cov_2_814006 or NODE_298_length_2735_cov_3_126119

8. 3-oxoacyl-[acyl-carrier-protein] synthase (n-C8:0), EC 2.3.1.86
   H+ + Hexanoyl-ACP (n-C6:0ACP) + Malonyl-[acyl-carrier protein] => 3-Oxooctanoyl-[acyl-carrier protein] + Acyl carrier protein + CO2  (cytosol)
   Genes: NODE_380_length_2348_cov_2_386829 or NODE_574_length_1665_cov_2_370186

9. 3-oxoacyl-[acyl-carrier-protein] reductase (n-C8:0), EC 2.3.1.86
   3-Oxooctanoyl-[acyl-carrier protein] + H+ + NADPH <=> (R)-3-Hydroxyoctanoyl-[acyl-carrier protein] + NADP+  (cytosol)
   Genes: NODE_423_length_2189_cov_2_480319

10. 3-hydroxyacyl-[acyl-carrier-protein] dehydratase (n-C8:0), EC 4.2.1.59
   (R)-3-Hydroxyoctanoyl-[acyl-carrier protein] => H2O + Trans-Oct-2-enoyl-[acyl-carrier protein]  (cytosol)

11. Enoyl-[acyl-carrier-protein] reductase (NADH) (n-C8:0), EC 2.3.1.-
   H+ + NADH + Trans-Oct-2-enoyl-[acyl-carrier protein] => NAD+ + Octanoyl-ACP (n-C8:0ACP)  (cytosol)
   Genes: NODE_230_length_3168_cov_2_814006 or NODE_298_length_2735_cov_3_126119

12. 3-oxoacyl-[acyl-carrier-protein] synthase (n-C10:0), EC 2.3.1.86
   H+ + Malonyl-[acyl-carrier protein] + Octanoyl-ACP (n-C8:0ACP) => 3-Oxodecanoyl-[acyl-carrier protein] + Acyl carrier protein + CO2  (cytosol)
   Genes: NODE_380_length_2348_cov_2_386829 or NODE_574_length_1665_cov_2_370186

13. 3-oxoacyl-[acyl-carrier-protein] reductase (n-C10:0), EC 2.3.1.86
   3-Oxodecanoyl-[acyl-carrier protein] + H+ + NADPH <=> (R)-3-Hydroxydecanoyl-[acyl-carrier protein] + NADP+  (cytosol)
   Genes: NODE_423_length_2189_cov_2_480319

14. 3-hydroxyacyl-[acyl-carrier-protein] dehydratase (n-C10:0), EC 4.2.1.59
   (R)-3-Hydroxydecanoyl-[acyl-carrier protein] => H2O + Trans-Dec-2-enoyl-[acyl-carrier protein]  (cytosol)

15. Enoyl-[acyl-carrier-protein] reductase (NADH) (n-C10:0), EC 2.3.1.-
   H+ + NADH + Trans-Dec-2-enoyl-[acyl-carrier protein] => Decanoyl-ACP (n-C10:0ACP) + NAD+  (cytosol)
   Genes: NODE_230_length_3168_cov_2_814006 or NODE_298_length_2735_cov_3_126119

16. 3-oxoacyl-[acyl-carrier-protein] synthase (n-C12:0), EC 2.3.1.86
   Decanoyl-ACP (n-C10:0ACP) + H+ + Malonyl-[acyl-carrier protein] => 3-Oxododecanoyl-[acyl-carrier protein] + Acyl carrier protein + CO2  (cytosol)
   Genes: NODE_380_length_2348_cov_2_386829 or NODE_574_length_1665_cov_2_370186

17. 3-oxoacyl-[acyl-carrier-protein] reductase (n-C12:0), EC 2.3.1.86
   3-Oxododecanoyl-[acyl-carrier protein] + H+ + NADPH <=> (R)-3-Hydroxydodecanoyl-[acyl-carrier protein] + NADP+  (cytosol)
   Genes: NODE_423_length_2189_cov_2_480319

18. 3-hydroxyacyl-[acyl-carrier-protein] dehydratase (n-C12:0), EC 4.2.1.59
   (R)-3-Hydroxydodecanoyl-[acyl-carrier protein] => H2O + Trans-Dodec-2-enoyl-[acyl-carrier protein]  (cytosol)

19. Enoyl-[acyl-carrier-protein] reductase (NADH) (n-C12:0), EC 2.3.1.-
   H+ + NADH + Trans-Dodec-2-enoyl-[acyl-carrier protein] => Dodecanoyl-ACP (n-C12:0ACP) + NAD+  (cytosol)
   Genes: NODE_230_length_3168_cov_2_814006 or NODE_298_length_2735_cov_3_126119

20. 3-oxoacyl-[acyl-carrier-protein] synthase (n-C14:0), EC 2.3.1.86
   Dodecanoyl-ACP (n-C12:0ACP) + H+ + Malonyl-[acyl-carrier protein] => 3-Oxotetradecanoyl-[acyl-carrier protein] + Acyl carrier protein + CO2  (cytosol)
   Genes: NODE_380_length_2348_cov_2_386829 or NODE_574_length_1665_cov_2_370186

21. 3-oxoacyl-[acyl-carrier-protein] reductase (n-C14:0), EC 2.3.1.86
   3-Oxotetradecanoyl-[acyl-carrier protein] + H+ + NADPH <=> (R)-3-Hydroxytetradecanoyl-[acyl-carrier protein] + NADP+  (cytosol)
   Genes: NODE_423_length_2189_cov_2_480319

22. 3-hydroxyacyl-[acyl-carrier-protein] dehydratase (n-C14:0), EC 4.2.1.59
   (R)-3-Hydroxytetradecanoyl-[acyl-carrier protein] => H2O + Trans-Tetradec-2-enoyl-[acyl-carrier protein]  (cytosol)

23. Enoyl-[acyl-carrier-protein] reductase (NADH) (n-C14:0), EC 2.3.1.-
   H+ + NADH + Trans-Tetradec-2-enoyl-[acyl-carrier protein] => Myristoyl-ACP (n-C14:0ACP) + NAD+  (cytosol)
   Genes: NODE_230_length_3168_cov_2_814006 or NODE_298_length_2735_cov_3_126119

24. 3-oxoacyl-[acyl-carrier-protein] synthase (n-C16:0), EC 2.3.1.86
   H+ + Malonyl-[acyl-carrier protein] + Myristoyl-ACP (n-C14:0ACP) => 3-Oxohexadecanoyl-[acyl-carrier protein] + Acyl carrier protein + CO2  (cytosol)
   Genes: NODE_380_length_2348_cov_2_386829 or NODE_574_length_1665_cov_2_370186

25. 3-oxoacyl-[acyl-carrier-protein] reductase (n-C16:0), EC 2.3.1.86
   3-Oxohexadecanoyl-[acyl-carrier protein] + H+ + NADPH <=> R-3-hydroxypalmitoyl-[acyl-carrier protein] + NADP+  (cytosol)
   Genes: NODE_423_length_2189_cov_2_480319

26. 3-hydroxyacyl-[acyl-carrier-protein] dehydratase (n-C16:0), EC 4.2.1.59
   R-3-hydroxypalmitoyl-[acyl-carrier protein] => H2O + Trans-Hexadec-2-enoyl-[acyl-carrier protein]  (cytosol)

27. Enoyl-[acyl-carrier-protein] reductase (NADH) (n-C16:0), EC 1.3.1.9
   H+ + NADH + Trans-Hexadec-2-enoyl-[acyl-carrier protein] => NAD+ + Palmitoyl-ACP (n-C16:0ACP)  (cytosol)
   Genes: NODE_230_length_3168_cov_2_814006 or NODE_298_length_2735_cov_3_126119

28. 3-oxoacyl-[acyl-carrier-protein] synthase (n-C18:0), EC 2.3.1.41
   H+ + Malonyl-[acyl-carrier protein] + Palmitoyl-ACP (n-C16:0ACP) => 3-Oxooctadecanoyl-[acyl-carrier protein] + Acyl carrier protein + CO2  (cytosol)
   Genes: NODE_380_length_2348_cov_2_386829 or NODE_574_length_1665_cov_2_370186

29. 3-oxoacyl-[acyl-carrier-protein] reductase (n-C18:0), EC 1.1.1.100
   3-Oxooctadecanoyl-[acyl-carrier protein] + H+ + NADPH <=> (R)-3-Hydroxyoctadecanoyl-[acyl-carrier protein] + NADP+  (cytosol)
   Genes: NODE_423_length_2189_cov_2_480319

30. 3-hydroxyacyl-[acyl-carrier-protein] dehydratase (n-C18:0), EC 4.2.1.61
   (R)-3-Hydroxyoctadecanoyl-[acyl-carrier protein] => H2O + Trans-octadec-2-enoyl-[acyl-carrier protein]  (cytosol)

31. Enoyl-[acyl-carrier-protein] reductase (NADH) (n-C18:0), EC 1.3.1.9
   H+ + NADH + Trans-octadec-2-enoyl-[acyl-carrier protein] => NAD+ + Octadecanoyl-ACP (n-C18:0ACP)  (cytosol)
   Genes: NODE_230_length_3168_cov_2_814006 or NODE_298_length_2735_cov_3_126119

32. Enoyl-[acyl-carrier-protein] reductase (NADPH) (n-C18:0), EC 1.3.1.10
   H+ + NADPH + Trans-octadec-2-enoyl-[acyl-carrier protein] => NADP+ + Octadecanoyl-ACP (n-C18:0ACP)  (cytosol)
   Genes: NODE_298_length_2735_cov_3_126119

33. Acyl-[acyl-carrier-protein] synthetase (n-C14:0), EC 6.2.1.20
   Acyl carrier protein + ATP + Tetradecanoate (n-C14:0) => AMP + Myristoyl-ACP (n-C14:0ACP) + Diphosphate  (cytosol)

34. Acyl-[acyl-carrier-protein] synthetase  (n-C14:1), EC 6.2.1.20
   Acyl carrier protein + ATP + Tetradecenoate (n-C14:1) => AMP + Diphosphate + Cis-tetradec-7-enoyl-[acyl-carrier protein] (n-C14:1)  (cytosol)

35. 3-oxoacyl-[acyl-carrier-protein] synthase (n-C16:1), EC 2.3.1.41
   H+ + Malonyl-[acyl-carrier protein] + Cis-tetradec-7-enoyl-[acyl-carrier protein] (n-C14:1) => 3-oxo-cis-palm-9-eoyl-[acyl-carrier protein] + Acyl carrier protein + CO2  (cytosol)
   Genes: NODE_380_length_2348_cov_2_386829 or NODE_574_length_1665_cov_2_370186

36. 3-oxoacyl-[acyl-carrier-protein] reductase (n-C16:1), EC 1.1.1.100
   3-oxo-cis-palm-9-eoyl-[acyl-carrier protein] + H+ + NADPH => (R)-3-hydroxy-cis-palm-9-eoyl-[acyl-carrier protein] + NADP+  (cytosol)
   Genes: NODE_423_length_2189_cov_2_480319

37. 3-hydroxyacyl-[acyl-carrier-protein] dehydratase (n-C16:1), EC 4.2.1.61
   (R)-3-hydroxy-cis-palm-9-eoyl-[acyl-carrier protein] => H2O + Trans-3-cis-9-palmitoleoyl-[acyl-carrier protein]  (cytosol)

38. Enoyl-[acyl-carrier-protein] reductase (NADH) (n-C16:1), EC 1.3.1.9
   H+ + NADH + Trans-3-cis-9-palmitoleoyl-[acyl-carrier protein] => Cis-hexadec-9-enoyl-[acyl-carrier protein] (n-C16:1) + NAD+  (cytosol)
   Genes: NODE_230_length_3168_cov_2_814006 or NODE_298_length_2735_cov_3_126119

39. 3-oxoacyl-[acyl-carrier-protein] synthase (n-C18:1), EC 2.3.1.179
   H+ + Cis-hexadec-9-enoyl-[acyl-carrier protein] (n-C16:1) + Malonyl-[acyl-carrier protein] => 3-oxo-cis-vacc-11-enoyl-[acyl-carrier protein] + Acyl carrier protein + CO2  (cytosol)
   Genes: NODE_380_length_2348_cov_2_386829 or NODE_574_length_1665_cov_2_370186

40. 3-oxoacyl-[acyl-carrier-protein] reductase (n-C18:1), EC 1.1.1.100
   3-oxo-cis-vacc-11-enoyl-[acyl-carrier protein] + H+ + NADPH => (R)-3-hydroxy-cis-vacc-11-enoyl-[acyl-carrier protein] + NADP+  (cytosol)
   Genes: NODE_423_length_2189_cov_2_480319

41. 3-hydroxyacyl-[acyl-carrier-protein] dehydratase (n-C18:1), EC 4.2.1.61
   (R)-3-hydroxy-cis-vacc-11-enoyl-[acyl-carrier protein] => H2O + Trans-3-cis-11-vacceoyl-[acyl-carrier protein]  (cytosol)

42. Enoyl-[acyl-carrier-protein] reductase (NADH) (n-C18:1), EC 1.3.1.9
   H+ + NADH + Trans-3-cis-11-vacceoyl-[acyl-carrier protein] => NAD+ + Cis-octadec-11-enoyl-[acyl-carrier protein] (n-C18:1)  (cytosol)
   Genes: NODE_230_length_3168_cov_2_814006 or NODE_298_length_2735_cov_3_126119

43. Enoyl-[acyl-carrier-protein] reductase (NADPH) (n-C18:1), EC 1.3.1.10
   H+ + NADPH + Trans-3-cis-11-vacceoyl-[acyl-carrier protein] => NADP+ + Cis-octadec-11-enoyl-[acyl-carrier protein] (n-C18:1)  (cytosol)
   Genes: NODE_298_length_2735_cov_3_126119

44. Acyl-[acyl-carrier-protein] synthetase  (n-C12:0), EC 6.2.1.
   Acyl carrier protein + ATP + Dodecanoate (n-C12:0) => AMP + Dodecanoyl-ACP (n-C12:0ACP) + Diphosphate  (cytosol)

45. Enoyl-[acyl-carrier-protein] reductase (NADPH) (n-C16:1), EC 1.3.1.10
   H+ + NADPH + Trans-3-cis-9-palmitoleoyl-[acyl-carrier protein] => Cis-hexadec-9-enoyl-[acyl-carrier protein] (n-C16:1) + NADP+  (cytosol)
   Genes: NODE_298_length_2735_cov_3_126119

46. Enoyl-[acyl-carrier-protein] reductase (NADPH) (n-C16:0), EC 1.3.1.10
   H+ + NADPH + Trans-Hexadec-2-enoyl-[acyl-carrier protein] => NADP+ + Palmitoyl-ACP (n-C16:0ACP)  (cytosol)
   Genes: NODE_298_length_2735_cov_3_126119

47. Enoyl-[acyl-carrier-protein] reductase (NADPH) (n-C14:0), EC 2.3.1.86
   H+ + NADPH + Trans-Tetradec-2-enoyl-[acyl-carrier protein] => Myristoyl-ACP (n-C14:0ACP) + NADP+  (cytosol)
   Genes: NODE_298_length_2735_cov_3_126119

48. Enoyl-[acyl-carrier-protein] reductase (NADPH) (n-C12:0), EC 2.3.1.86
   H+ + NADPH + Trans-Dodec-2-enoyl-[acyl-carrier protein] => Dodecanoyl-ACP (n-C12:0ACP) + NADP+  (cytosol)
   Genes: NODE_298_length_2735_cov_3_126119

49. Enoyl-[acyl-carrier-protein] reductase (NADPH) (n-C10:0), EC 2.3.1.86
   H+ + NADPH + Trans-Dec-2-enoyl-[acyl-carrier protein] => Decanoyl-ACP (n-C10:0ACP) + NADP+  (cytosol)
   Genes: NODE_298_length_2735_cov_3_126119

50. Trans-2-decenoyl-ACP isomerase
   Trans-Dec-2-enoyl-[acyl-carrier protein] <=> Cis-dec-3-enoyl-[acyl-carrier protein] (n-C10:1)  (cytosol)

51. 3-oxoacyl-[acyl-carrier-protein] synthase (n-C12:1), EC 2.3.1.41
   Cis-dec-3-enoyl-[acyl-carrier protein] (n-C10:1) + H+ + Malonyl-[acyl-carrier protein] => 3-oxo-cis-dodec-5-enoyl-[acyl-carrier protein] + Acyl carrier protein + CO2  (cytosol)
   Genes: NODE_380_length_2348_cov_2_386829 or NODE_574_length_1665_cov_2_370186

52. 3-oxoacyl-[acyl-carrier-protein] reductase (n-C12:1), EC 1.1.1.100
   3-oxo-cis-dodec-5-enoyl-[acyl-carrier protein] + H+ + NADPH => (R)-3-hydroxy-cis-dodec-5-enoyl-[acyl-carrier protein] + NADP+  (cytosol)
   Genes: NODE_423_length_2189_cov_2_480319

53. 3-hydroxyacyl-[acyl-carrier-protein] dehydratase (n-C12:1), EC 4.2.1.61
   (R)-3-hydroxy-cis-dodec-5-enoyl-[acyl-carrier protein] => H2O + Trans-3-cis-5-dodecenoyl-[acyl-carrier protein]  (cytosol)

54. Enoyl-[acyl-carrier-protein] reductase (NADH) (n-C12:1), EC 1.3.1.9
   H+ + NADH + Trans-3-cis-5-dodecenoyl-[acyl-carrier protein] => Cis-dodec-5-enoyl-[acyl-carrier protein] (n-C12:1) + NAD+  (cytosol)
   Genes: NODE_230_length_3168_cov_2_814006 or NODE_298_length_2735_cov_3_126119

55. 3-oxoacyl-[acyl-carrier-protein] synthase (n-C14:1), EC 2.3.1.41
   Cis-dodec-5-enoyl-[acyl-carrier protein] (n-C12:1) + H+ + Malonyl-[acyl-carrier protein] => 3-oxo-cis-myristol-7-eoyl-[acyl-carrier protein] + Acyl carrier protein + CO2  (cytosol)
   Genes: NODE_380_length_2348_cov_2_386829 or NODE_574_length_1665_cov_2_370186

56. 3-oxoacyl-[acyl-carrier-protein] reductase (n-C14:1), EC 1.1.1.100
   3-oxo-cis-myristol-7-eoyl-[acyl-carrier protein] + H+ + NADPH => (R)-3-hydroxy-cis-myristol-7-eoyl-[acyl-carrier protein] + NADP+  (cytosol)
   Genes: NODE_423_length_2189_cov_2_480319

57. 3-hydroxyacyl-[acyl-carrier-protein] dehydratase (n-C14:1), EC 4.2.1.61
   (R)-3-hydroxy-cis-myristol-7-eoyl-[acyl-carrier protein] => H2O + Trans-3-cis-7-myristoleoyl-[acyl-carrier protein]  (cytosol)

58. Enoyl-[acyl-carrier-protein] reductase (NADH) (n-C14:1), EC 1.3.1.9
   H+ + NADH + Trans-3-cis-7-myristoleoyl-[acyl-carrier protein] => NAD+ + Cis-tetradec-7-enoyl-[acyl-carrier protein] (n-C14:1)  (cytosol)
   Genes: NODE_230_length_3168_cov_2_814006 or NODE_298_length_2735_cov_3_126119

59. Enoyl-[acyl-carrier-protein] reductase (NADPH) (n-C14:1), EC 1.3.1.10
   H+ + NADPH + Trans-3-cis-7-myristoleoyl-[acyl-carrier protein] => NADP+ + Cis-tetradec-7-enoyl-[acyl-carrier protein] (n-C14:1)  (cytosol)
   Genes: NODE_298_length_2735_cov_3_126119

60. Enoyl-[acyl-carrier-protein] reductase (NADPH) (n-C12:1), EC 1.3.1.10
   H+ + NADPH + Trans-3-cis-5-dodecenoyl-[acyl-carrier protein] => Cis-dodec-5-enoyl-[acyl-carrier protein] (n-C12:1) + NADP+  (cytosol)
   Genes: NODE_298_length_2735_cov_3_126119

61. Enoyl-[acyl-carrier-protein] reductase (NADPH) (n-C8:0), EC 2.3.1.86
   H+ + NADPH + Trans-Oct-2-enoyl-[acyl-carrier protein] => NADP+ + Octanoyl-ACP (n-C8:0ACP)  (cytosol)
   Genes: NODE_298_length_2735_cov_3_126119

62. Enoyl-[acyl-carrier-protein] reductase (NADPH) (n-C6:0), EC 2.3.1.86
   H+ + NADPH + Trans-Hex-2-enoyl-[acyl-carrier protein] => Hexanoyl-ACP (n-C6:0ACP) + NADP+  (cytosol)
   Genes: NODE_298_length_2735_cov_3_126119

63. Enoyl-[acyl-carrier-protein] reductase (NADPH) (n-C4:0), EC 2.3.1.86
   But-2-enoyl-[acyl-carrier protein] + H+ + NADPH => Butyryl-ACP (n-C4:0ACP) + NADP+  (cytosol)
   Genes: NODE_298_length_2735_cov_3_126119

64. Fatty-acid-CoA thioesterase (octanoate)
   H2O + Octanoyl-CoA (n-C8:0CoA) => CoA + H+ + Octanoate (n-C8:0)  (cytosol)

65. Fatty-acid-CoA ligase (tetradecenoate transport via vectoral Co-A coupling)
   ATP [cytosol] + CoA [cytosol] + H+ [periplasm] + Tetradecenoate (n-C14:1) [periplasm] => AMP [cytosol] + H+ [cytosol] + Diphosphate [cytosol] + Tetradecenoyl-CoA (n-C14:1CoA) [cytosol]

66. Fatty-acid-CoA thioesterase (tetradecenoate)
   H2O + Tetradecenoyl-CoA (n-C14:1CoA) => CoA + H+ + Tetradecenoate (n-C14:1)  (cytosol)

67. Fatty-acid-CoA ligase (hexadecenoate transport via vectoral Co-A coupling)
   ATP [cytosol] + CoA [cytosol] + H+ [periplasm] + Hexadecenoate (n-C16:1) [periplasm] => AMP [cytosol] + H+ [cytosol] + Hexadecenoyl-CoA (n-C16:1CoA) [cytosol] + Diphosphate [cytosol]

68. Fatty-acid-CoA thioesterase (hexadecenoate)
   H2O + Hexadecenoyl-CoA (n-C16:1CoA) => CoA + H+ + Hexadecenoate (n-C16:1)  (cytosol)

69. Glucosamine-1-phosphate N-acetyltransferase, EC 2.3.1.157
   Acetyl-CoA + D-Glucosamine 1-phosphate => N-Acetyl-D-glucosamine 1-phosphate + CoA + H+  (cytosol)
   Genes: NODE_548_length_1743_cov_3_520735

70. UDP-N-acetylglucosamine diphosphorylase, EC 2.7.7.23
   N-Acetyl-D-glucosamine 1-phosphate + H+ + UTP => Diphosphate + UDP-N-acetyl-D-glucosamine  (cytosol)
   Genes: NODE_548_length_1743_cov_3_520735

71. UDP-N-acetylglucosamine 1-carboxyvinyltransferase, EC 2.5.1.7
   Phosphoenolpyruvate + UDP-N-acetyl-D-glucosamine => Phosphate + UDP-N-acetyl-3-O-(1-carboxyvinyl)-D-glucosamine  (cytosol)
   Genes: NODE_273_length_2918_cov_2_478868

72. UDP-N-acetylenolpyruvoylglucosamine reductase, EC 1.3.1.98
   H+ + NADPH + UDP-N-acetyl-3-O-(1-carboxyvinyl)-D-glucosamine => NADP+ + UDP-N-acetylmuramate  (cytosol)

73. UDP-N-acetylmuramoyl-L-alanine synthetase, EC 6.3.2.8
   L-Alanine + ATP + UDP-N-acetylmuramate => ADP + H+ + Phosphate + UDP-N-acetylmuramoyl-L-alanine  (cytosol)

74. UDP-N-acetylmuramoyl-L-alanyl-D-glutamate synthetase, EC 6.3.2.9
   ATP + D-Glutamate + UDP-N-acetylmuramoyl-L-alanine => ADP + H+ + Phosphate + UDP-N-acetylmuramoyl-L-alanyl-D-glutamate  (cytosol)
   Genes: NODE_531_length_1816_cov_3_620670

75. UDP-N-acetylmuramoyl-L-alanyl-D-glutamyl-meso-2,6-diaminopimelate synthetase, EC 6.3.2.13
   Meso-2,6-Diaminoheptanedioate + ATP + UDP-N-acetylmuramoyl-L-alanyl-D-glutamate => ADP + H+ + Phosphate + UDP-N-acetylmuramoyl-L-alanyl-D-gamma-glutamyl-meso-2,6-diaminopimelate  (cytosol)
   Genes: NODE_142_length_3830_cov_2_891391

76. UDP-N-acetylmuramoyl-L-alanyl-D-glutamyl-meso-2,6-diaminopimeloyl-D-alanyl-D-alanine synthetase, EC 6.3.2.10
   D-Alanyl-D-alanine + ATP + UDP-N-acetylmuramoyl-L-alanyl-D-gamma-glutamyl-meso-2,6-diaminopimelate => ADP + H+ + Phosphate + UDP-N-acetylmuramoyl-L-alanyl-D-glutamyl-meso-2,6-diaminopimeloyl-D-alanyl-D-alanine  (cytosol)
   Genes: NODE_128_length_4083_cov_2_727905 or NODE_690_length_1364_cov_2_766234

77. Phospho-N-acetylmuramoyl-pentapeptide-transferase (meso-2,6-diaminopimelate), EC 2.7.8.13
   Undecaprenyl phosphate + UDP-N-acetylmuramoyl-L-alanyl-D-glutamyl-meso-2,6-diaminopimeloyl-D-alanyl-D-alanine => Undecaprenyl-diphospho-N-acetylmuramoyl-L-alanyl-D-glutamyl-meso-2,6-diaminopimeloyl-D-alanyl-D-alanine + UMP  (cytosol)

78. UDP-N-acetylglucosamine-N-acetylmuramyl-(pentapeptide)pyrophosphoryl-undecaprenol N-acetylglucosamine transferase, EC 2.4.1.227
   UDP-N-acetyl-D-glucosamine + Undecaprenyl-diphospho-N-acetylmuramoyl-L-alanyl-D-glutamyl-meso-2,6-diaminopimeloyl-D-alanyl-D-alanine => H+ + Undecaprenyl-diphospho-N-acetylmuramoyl-(N-acetylglucosamine)-L-ala-D-glu-meso-2,6-diaminopimeloyl-D-ala-D-ala + UDP  (cytosol)
   Genes: NODE_23_length_6460_cov_2_703669

79. Alpha-D-glucose cytidylyltransferase, EC 2.7.7.33
   CTP + D-Glucose 1-phosphate + H+ <=> Diphosphate + CDP-glucose  (cytosol)

80. CDP glucose 4 6 dehydratase, EC 4.2.1.45
   CDP-glucose => H2O + CDP-4-dehydro-6-deoxy-D-glucose  (cytosol)

81. CDP 4 dehydro 6 deoxyglucose reductase
   H+ + NADH + CDP-4-dehydro-6-deoxy-D-glucose => H2O + NAD+ + CDP-4-dehydro-3-6-dideoxy-D-glucose  (cytosol)

82. CDP abequose synthase
   H+ + NADH + CDP-4-dehydro-3-6-dideoxy-D-glucose => NAD+ + CDP-abequose  (cytosol)

83. Glucose-1-phosphate thymidylyltransferase, EC 2.7.7.24
   DTTP + D-Glucose 1-phosphate + H+ => DTDPglucose + Diphosphate  (cytosol)
   Genes: NODE_41_length_5568_cov_2_452567

84. DTDPglucose 4,6-dehydratase, EC 4.2.1.46
   DTDPglucose => DTDP-4-dehydro-6-deoxy-D-glucose + H2O  (cytosol)
   Genes: NODE_366_length_2405_cov_2_791915

85. DTDP-4-dehydrorhamnose 3,5-epimerase, EC 5.1.3.13
   DTDP-4-dehydro-6-deoxy-D-glucose => DTDP-4-dehydro-6-deoxy-L-mannose  (cytosol)

86. DTDP-4-dehydrorhamnose reductase, EC 1.1.1.133
   DTDP-4-dehydro-6-deoxy-L-mannose + H+ + NADPH => DTDP-L-rhamnose + NADP+  (cytosol)
   Genes: NODE_605_length_1548_cov_2_996651

87. Glutamine-fructose-6-phosphate transaminase, EC 2.6.1.16
   D-Fructose 6-phosphate + L-Glutamine => D-Glucosamine 6-phosphate + L-Glutamate  (cytosol)
   Genes: NODE_314_length_2607_cov_2_725313

88. Phosphoglucosamine mutase, EC 5.4.2.10
   D-Glucosamine 1-phosphate <=> D-Glucosamine 6-phosphate  (cytosol)

89. Mannose-1-phosphate guanylyltransferase (GDP), EC 2.7.7.22
   GDP + H+ + D-Mannose 1-phosphate => GDP-D-mannose + Phosphate  (cytosol)
   Genes: NODE_856_length_900_cov_3_488757

90. Myo-inositol 1-phosphatase, EC 3.1.3.25
   H2O + 1D-myo-Inositol 1-phosphate => Myo-Inositol + Phosphate  (cytosol)
   Genes: NODE_219_length_3215_cov_2_619304

91. O-antigen Acetyl-Transferase
   Acetyl-CoA + Undecaprenyl diphosphate galactose-rhamnose-mannose-abequose => CoA + Undecaprenyl diphosphate galactose-rhamnose-mannose-abequose-acetyl  (cytosol)

92. Undecaprenyl-diphosphatase
   H2O + Undecaprenyl diphosphate => H+ + Phosphate + Undecaprenyl phosphate  (cytosol)
   Genes: NODE_11_length_7885_cov_2_611494

93. D-alanine-D-alanine ligase (reversible), EC 6.3.2.4
   2 D-Alanine + ATP <=> ADP + D-Alanyl-D-alanine + H+ + Phosphate  (cytosol)

Subsystem: Cell Envelope Biosynthesis